Cardiolipin Biosynthesis CL(a-13:0/16:0/17:0/a-21:0) (SMP0314383)

Organism: Mus musculus
Category: Metabolite Pathway / Metabolic

Description:
Cardiolipin (CL) is an important component of the inner mitochondrial membrane where it constitutes about 20% of the total lipid composition. It is essential for the optimal function of numerous enzymes that are involved in mitochondrial energy metabolism (Wikipedia). Cardiolipin biosynthesis occurs mainly in the mitochondria, but there also exists an alternative synthesis route for CDP-diacylglycerol that takes place in the endoplasmic reticulum. This second route may supplement this pathway. All membrane-localized enzymes are coloured dark green in the image. First, dihydroxyacetone phosphate (or glycerone phosphate) from glycolysis is used by the cytosolic enzyme glycerol-3-phosphate dehydrogenase [NAD(+)] to synthesize sn-glycerol 3-phosphate. Second, the mitochondrial outer membrane enzyme glycerol-3-phosphate acyltransferase esterifies an acyl-group to the sn-1 position of sn-glycerol 3-phosphate to form 1-acyl-sn-glycerol 3-phosphate (lysophosphatidic acid or LPA). Third, the enzyme 1-acyl-sn-glycerol-3-phosphate acyltransferase converts LPA into phosphatidic acid (PA or 1,2-diacyl-sn-glycerol 3-phosphate) by esterifying an acyl-group to the sn-2 position of the glycerol backbone. PA is then transferred to the inner mitochondrial membrane to continue cardiolipin synthesis. Fourth, magnesium-dependent phosphatidate cytidylyltransferase catalyzes the conversion of PA into CDP-diacylglycerol. Fifth, CDP-diacylglycerol--glycerol-3-phosphate 3-phosphatidyltransferase synthesizes phosphatidylglycerophosphate (PGP). Sixth, phosphatidylglycerophosphatase and protein-tyrosine phosphatase dephosphorylates PGP to form phosphatidylglycerol (PG). Last, cardiolipin synthase catalyzes the synthesis of cardiolipin by transferring a phosphatidyl group from a second CDP-diacylglycerol to PG. It requires a divalent metal cation cofactor.

References:
PMID 3027100, PMID 3755721, PMID 3015943, PMID 1721057, PMID 16682971, PMID 16141072